Butirosin and neomycin biosynthesis in Paenibacillus massiliensis 2301065 = DSM 16942
Subsystem of 1122921.3 (emmamglass/ProbioticsAndWomensHealth), a genome-scale metabolic model of Paenibacillus massiliensis 2301065 = DSM 16942. It holds 4 reactions and 6 genes.
The model file names no subsystems; reactions are grouped by the subsystem or pathway that their identifiers have in BiGG, VMH, KEGG or MetaCyc, so a group may be only a fragment of its pathway.
Identifiers like anx:ACH33_05035 are KEGG genes, often of other species, which seem to stand in for this genome's matching genes.

- GABA-ACP + ATP + L-Glutamate <-> gamma-L-Glutamyl-4-aminobutyryl-ACP + ADP + Phosphate in the cytosol. L-glutamate:4-aminobutyryl-[acp] ligase (ADP-forming) (EC 6.2.1.-), encoded by ag:BAE07074.
- Butirosin B <-> Butirosin A in the cytosol. R08911 (EC 5.1.3.-), encoded by ag:BAE07070.
- NAD + FMNH2 <-> NADH + FMN + H+ in the cytosol. FMNH2:NAD+ oxidoreductase (EC 1.5.1.-, 1.5.1.29, 1.5.1.39), encoded by anx:ACH33_05035.
- NADPH + FMN + H+ <-> NADP + FMNH2 in the cytosol. FMN reductase (EC 1.5.1.-, 1.5.1.29, 1.5.1.38), encoded by anx:ACH33_05035 or ppy:PPE_00419 or ava:Ava_2443 or pxl:BS614_27945.

Genes: ag:BAE07074, anx:ACH33_05035, ppy:PPE_00419, ava:Ava_2443, pxl:BS614_27945, ag:BAE07070